AGORA2 Enterococcus faecalis TX0411: Transport, extracellular (part 2 of 2)
Organism: Enterococcus faecalis TX0411
177 reactions and 208 genes.

81. Glycyl-L-phenylalanine transport via ABC system (GLYPHEabc)
   ATP [cytosol] + Glycylphenylalanine [extracellular space] + Water [cytosol] => ADP [cytosol] + Glycylphenylalanine [cytosol] + proton [cytosol] + hydrogenphosphate [cytosol]
   Genes: (HMPREF9509_RS15530 or HMPREF9509_RS09795) or (HMPREF9509_RS15520 or HMPREF9509_RS09785) or (HMPREF9509_RS09790 or HMPREF9509_RS15535) or (HMPREF9509_RS15515 or HMPREF9509_RS19720 or HMPREF9509_RS06285 or HMPREF9509_RS12585 or HMPREF9509_RS15210 or HMPREF9509_RS13785 or HMPREF9509_RS06565 or HMPREF9509_RS16590 or HMPREF9509_RS09770 or HMPREF9509_RS16255 or HMPREF9509_RS15400 or HMPREF9509_RS08715 or HMPREF9509_RS18700 or HMPREF9509_RS16595)
   MetaNetX MNXR29610

82. Glycyl-L-proline transport via ABC system (GLYPROabc)
   ATP [cytosol] + Glycylproline [extracellular space] + Water [cytosol] => ADP [cytosol] + Glycylproline [cytosol] + proton [cytosol] + hydrogenphosphate [cytosol]
   Genes: (HMPREF9509_RS09795 or HMPREF9509_RS15530) or (HMPREF9509_RS09785 or HMPREF9509_RS15520) or (HMPREF9509_RS15535 or HMPREF9509_RS09790) or (HMPREF9509_RS15515 or HMPREF9509_RS19720 or HMPREF9509_RS12585 or HMPREF9509_RS06285 or HMPREF9509_RS16590 or HMPREF9509_RS09770 or HMPREF9509_RS06565 or HMPREF9509_RS13785 or HMPREF9509_RS15210 or HMPREF9509_RS15400 or HMPREF9509_RS16255 or HMPREF9509_RS08715 or HMPREF9509_RS18700 or HMPREF9509_RS16595)
   MetaNetX MNXR27780

83. Glycyl-L-tyrosine transport via ABC system (GLYTYRabc)
   ATP [cytosol] + Glycyl-L-tyrosine [extracellular space] + Water [cytosol] => ADP [cytosol] + Glycyl-L-tyrosine [cytosol] + proton [cytosol] + hydrogenphosphate [cytosol]
   Genes: (HMPREF9509_RS09795 or HMPREF9509_RS15530) or (HMPREF9509_RS09785 or HMPREF9509_RS15520) or (HMPREF9509_RS15535 or HMPREF9509_RS09790) or (HMPREF9509_RS15515 or HMPREF9509_RS19720 or HMPREF9509_RS12585 or HMPREF9509_RS06285 or HMPREF9509_RS16590 or HMPREF9509_RS09770 or HMPREF9509_RS06565 or HMPREF9509_RS15210 or HMPREF9509_RS13785 or HMPREF9509_RS15400 or HMPREF9509_RS16255 or HMPREF9509_RS18700 or HMPREF9509_RS08715 or HMPREF9509_RS16595)
   MetaNetX MNXR29611

84. Glycine Reversible Transport via Proton Symport (GLYt2r)
   Glycine [extracellular space] + proton [extracellular space] <=> Glycine [cytosol] + proton [cytosol]
   Genes: 749506.3.1289_7.peg
   MetaNetX MNXR100368

85. guanine transport in via proton symport (GUAt2)
   Guanine [extracellular space] + proton [extracellular space] => Guanine [cytosol] + proton [cytosol]

86. H2O Transport via Diffusion (H2Ot)
   Water [extracellular space] <=> Water [cytosol]
   MetaNetX MNXR98641

87. Heme transport via ABC system (HEMEti), EC 3.6.3.41
   ATP [cytosol] + Water [cytosol] + Protoheme [extracellular space] => ADP [cytosol] + proton [cytosol] + Protoheme [cytosol] + hydrogenphosphate [cytosol]
   MetaNetX MNXR76153

88. Mercury (Hg+2) ABC transporter (HG2abc)
   ATP [cytosol] + Water [cytosol] + Hg2+ [cytosol] => ADP [cytosol] + proton [cytosol] + Hg2+ [extracellular space] + hydrogenphosphate [cytosol]
   Genes: HMPREF9509_RS12015 or HMPREF9509_RS17200 or HMPREF9509_RS09615 or HMPREF9509_RS07025 or HMPREF9509_RS18930
   MetaNetX MNXR2956

89. L-histidine reversible transport via proton symport (HISt2r)
   proton [extracellular space] + L-histidine [extracellular space] <=> proton [cytosol] + L-histidine [cytosol]
   MetaNetX MNXR2972

90. Hydroxymethylpyrimidine transport via ABC (HMPyrABC)
   4-Amino-5-hydroxymethyl-2-methylpyrimidine [extracellular space] + ATP [cytosol] + Water [cytosol] => 4-Amino-5-hydroxymethyl-2-methylpyrimidine [cytosol] + ADP [cytosol] + proton [cytosol] + hydrogenphosphate [cytosol]
   Genes: 749506.3.488_26.peg or 749506.3.489_29.peg or 749506.3.490_28.peg

91. Hypoxanthine Transport (HYXNt)
   Hypoxanthine [extracellular space] <=> Hypoxanthine [cytosol]
   Genes: HMPREF9509_RS05285 or HMPREF9509_RS05995
   MetaNetX MNXR100749

92. L-isoleucine reversible transport via proton symport (ILEt2r)
   proton [extracellular space] + L-isoleucine [extracellular space] <=> proton [cytosol] + L-isoleucine [cytosol]
   Genes: HMPREF9509_RS13395
   MetaNetX MNXR3095

93. Transport of L-Isoleucine  via Sodium Symport (ILEt4)
   L-isoleucine [extracellular space] + Sodium [extracellular space] => L-isoleucine [cytosol] + Sodium [cytosol]
   Genes: 749506.3.1853_27.peg
   MetaNetX MNXR100823

94. Lactulose transport via proton symport (LACTLt)
   proton [extracellular space] + Lactulose [extracellular space] <=> proton [cytosol] + Lactulose [cytosol]

95. Lactose transport via PEP:Pyr PTS (LACpts), EC 2.8.3.1
   Lactose [extracellular space] + Phosphoenolpyruvate [cytosol] => Lactose 6-phosphate [cytosol] + Pyruvate [cytosol]
   Genes: HMPREF9509_RS03920 or HMPREF9509_RS03925 or HMPREF9509_RS03920
   MetaNetX MNXR3198

96. L-leucine reversible transport via proton symport (LEUt2r)
   proton [extracellular space] + L-leucine [extracellular space] <=> proton [cytosol] + L-leucine [cytosol]
   Genes: HMPREF9509_RS13395
   MetaNetX MNXR3223

97. Transport of L-Leucine via Sodium Symport (LEUt4)
   L-leucine [extracellular space] + Sodium [extracellular space] => L-leucine [cytosol] + Sodium [cytosol]
   Genes: 749506.3.1853_27.peg
   MetaNetX MNXR101056

98. L-lysine reversible transport via proton symport (LYSt2r)
   proton [extracellular space] + L-lysine [extracellular space] <=> proton [cytosol] + L-lysine [cytosol]
   Genes: 749506.3.1856_25.peg or 749506.3.1857_27.peg
   MetaNetX MNXR3355

99. L-Lactate Reversible Transport via Proton Symport (L_LACt2r)
   proton [extracellular space] + L-lactate [extracellular space] <=> proton [cytosol] + L-lactate [cytosol]
   MetaNetX MNXR101277

100. maltohexaose transport via ABC system (MALTHXabc)
   ATP [cytosol] + Water [cytosol] + Maltohexaose [extracellular space] => ADP [cytosol] + proton [cytosol] + Maltohexaose [cytosol] + hydrogenphosphate [cytosol]
   Genes: HMPREF9509_RS11740 or HMPREF9509_RS11735 or HMPREF9509_RS11745
   MetaNetX MNXR55687

101. Maltotriose transport via ABC system (MALTTRabc), EC 3.6.3
   ATP [cytosol] + Water [cytosol] + maltotriose [extracellular space] => ADP [cytosol] + proton [cytosol] + maltotriose [cytosol] + hydrogenphosphate [cytosol]
   Genes: unknown gene and HMPREF9509_RS11745 and HMPREF9509_RS11735 and HMPREF9509_RS11740
   MetaNetX MNXR55689

102. maltose transport via ABC system (MALTabc), EC 3.6.3.19
   ATP [cytosol] + Water [cytosol] + Maltose [extracellular space] => ADP [cytosol] + proton [cytosol] + Maltose [cytosol] + hydrogenphosphate [cytosol]
   Genes: (HMPREF9509_RS09465 and HMPREF9509_RS09475 and HMPREF9509_RS09470) or HMPREF9509_RS09925 or (HMPREF9509_RS11740 and HMPREF9509_RS11735 and HMPREF9509_RS11745)
   MetaNetX MNXR3403

103. maltose transport via PEP:Pyr PTS (MALTpts)
   Maltose [extracellular space] + Phosphoenolpyruvate [cytosol] => Maltose 6-phosphate [cytosol] + Pyruvate [cytosol]
   Genes: HMPREF9509_RS19155 and (HMPREF9509_RS10020 or HMPREF9509_RS19565) and unknown gene and (HMPREF9509_RS19565 or HMPREF9509_RS10020)
   MetaNetX MNXR3404

104. L-malate reversible transport via proton symport (MALt2r)
   proton [extracellular space] + L-malate [extracellular space] <=> proton [cytosol] + L-malate [cytosol]
   MetaNetX MNXR3409

105. mannose transport via ABC transporter (MANabc)
   ATP [cytosol] + Water [cytosol] + D-Mannose [extracellular space] => ADP [cytosol] + proton [cytosol] + D-Mannose [cytosol] + hydrogenphosphate [cytosol]

106. D-mannose transport via PEP:Pyr PTS (MANpts)
   D-Mannose [extracellular space] + Phosphoenolpyruvate [cytosol] => D-Mannose 6-phosphate [cytosol] + Pyruvate [cytosol]
   Genes: (HMPREF9509_RS16005 or HMPREF9509_RS19540 or HMPREF9509_RS15155 or HMPREF9509_RS18305) or (HMPREF9509_RS19155 and (HMPREF9509_RS15160 or HMPREF9509_RS19535 or HMPREF9509_RS16000 or HMPREF9509_RS18300) and (HMPREF9509_RS19530 or HMPREF9509_RS15175 or HMPREF9509_RS18290) and (HMPREF9509_RS15165 or HMPREF9509_RS18295 or HMPREF9509_RS08285 or HMPREF9509_RS19525 or HMPREF9509_RS19530) and unknown gene)
   MetaNetX MNXR3429

107. L-methionyl-L-alanine transport via ABC system (METALAabc)
   ATP [cytosol] + Water [cytosol] + L-methionyl-L-alanine [extracellular space] => ADP [cytosol] + proton [cytosol] + L-methionyl-L-alanine [cytosol] + hydrogenphosphate [cytosol]
   Genes: (HMPREF9509_RS09795 or HMPREF9509_RS15530) or (HMPREF9509_RS09785 or HMPREF9509_RS15520) or (HMPREF9509_RS09790 or HMPREF9509_RS15535) or (HMPREF9509_RS12585 or HMPREF9509_RS06285 or HMPREF9509_RS19720 or HMPREF9509_RS15515 or HMPREF9509_RS16595 or HMPREF9509_RS18700 or HMPREF9509_RS08715 or HMPREF9509_RS15400 or HMPREF9509_RS16255 or HMPREF9509_RS16590 or HMPREF9509_RS06565 or HMPREF9509_RS09770 or HMPREF9509_RS13785 or HMPREF9509_RS15210)
   MetaNetX MNXR79907

108. D-methionine transport via ABC system (METDabc)
   ATP [cytosol] + Water [cytosol] + D-Methionine [extracellular space] => ADP [cytosol] + proton [cytosol] + D-Methionine [cytosol] + hydrogenphosphate [cytosol]
   Genes: (HMPREF9509_RS07460 or HMPREF9509_RS15930 or WP_002364463.1 or HMPREF9509_RS17660) and (HMPREF9509_RS17655 or HMPREF9509_RS07455) and unknown gene
   MetaNetX MNXR3489

109. L-methionine S-oxide transport via ABC system (METSOX1abc)
   ATP [cytosol] + Water [cytosol] + L-Methionine Sulfoxide [extracellular space] => ADP [cytosol] + proton [cytosol] + L-Methionine Sulfoxide [cytosol] + hydrogenphosphate [cytosol]
   Genes: unknown gene and (HMPREF9509_RS17655 or HMPREF9509_RS07455) and (HMPREF9509_RS07460 or HMPREF9509_RS15930 or WP_002364463.1 or HMPREF9509_RS17660)
   MetaNetX MNXR3496

110. L-methionine R-oxide transport via ABC system (METSOX2abc)
   ATP [cytosol] + Water [cytosol] + L-methionine-R-sulfoxide [extracellular space] => ADP [cytosol] + proton [cytosol] + L-methionine-R-sulfoxide [cytosol] + hydrogenphosphate [cytosol]
   Genes: (HMPREF9509_RS07460 or HMPREF9509_RS15930 or WP_002364463.1 or HMPREF9509_RS17660) and unknown gene and (HMPREF9509_RS17655 or HMPREF9509_RS07455)
   MetaNetX MNXR27805

111. L-methionine transport via ABC system (METabc)
   ATP [cytosol] + Water [cytosol] + L-methionine [extracellular space] => ADP [cytosol] + proton [cytosol] + L-methionine [cytosol] + hydrogenphosphate [cytosol]
   Genes: 749506.3.1286_23.peg or 749506.3.2350_25.peg or 749506.3.2352_23.peg or 749506.3.2676_26.peg or 749506.3.2677_27.peg or 749506.3.2678_28.peg or 749506.3.2685_23.peg or 749506.3.2687_25.peg or 749506.3.702_23.peg or 749506.3.704_25.peg
   MetaNetX MNXR3503

112. Menaquinone Secretion/ Uptake (Menaquinone 8) (MK8t)
   Menaquinone 8 [cytosol] <=> Menaquinone 8 [extracellular space]

113. mannitol transport via PEP:Pyr PTS (MNLpts)
   D-Mannitol [extracellular space] + Phosphoenolpyruvate [cytosol] => D-Mannitol 1-phosphate [cytosol] + Pyruvate [cytosol]
   Genes: HMPREF9509_RS19155 and (HMPREF9509_RS08525 or HMPREF9509_RS08505) and (HMPREF9509_RS08505 or HMPREF9509_RS08525) and (HMPREF9509_RS08500 or HMPREF9509_RS08515) and unknown gene
   MetaNetX MNXR38088

114. manganese transport via ABC system (MNabc), EC 3.6.3.35
   ATP [cytosol] + Water [cytosol] + Mn2+ [extracellular space] => ADP [cytosol] + proton [cytosol] + Mn2+ [cytosol] + hydrogenphosphate [cytosol]
   Genes: unknown gene and (HMPREF9509_RS17690 or HMPREF9509_RS05790) and (HMPREF9509_RS17680 or HMPREF9509_RS05800) and (HMPREF9509_RS05795 or HMPREF9509_RS17685)
   MetaNetX MNXR19986

115. manganese transport in via proton symport (MNt2)
   proton [extracellular space] + Mn2+ [extracellular space] => proton [cytosol] + Mn2+ [cytosol]
   Genes: HMPREF9509_RS18525 or HMPREF9509_RS08730
   MetaNetX MNXR69476

116. Menaquinone 7 secretion (MQN7te)
   Menaquinone 7 [cytosol] => Menaquinone 7 [extracellular space]

117. Transport of Thf, Extracellular (MTHFTe)
   5-Methyltetrahydrofolate [cytosol] => 5-Methyltetrahydrofolate [extracellular space]

118. Nicotinic acid transport in via ABC transporter (NACabc)
   ATP [cytosol] + Water [cytosol] + Nicotinate [extracellular space] => ADP [cytosol] + proton [cytosol] + Nicotinate [cytosol] + hydrogenphosphate [cytosol]
   Genes: 749506.3.1168.peg

119. Sodium Proton Antiporter (H:Na Is 1:1) (NAt3_1)
   proton [extracellular space] + Sodium [cytosol] <=> proton [cytosol] + Sodium [extracellular space]
   Genes: (HMPREF9509_RS17190 or HMPREF9509_RS14815) or ((HMPREF9509_RS14815 or HMPREF9509_RS17190) and (WP_002364855.1 or WP_002385359.1))
   MetaNetX MNXR101803

120. Transport of Ammonium ion (NH4tb), EC 3.2.1.18
   Ammonium [extracellular space] <=> Ammonium [cytosol]
   MetaNetX MNXR82602

121. NMN permease (NMNP)
   NMN [extracellular space] => NMN [cytosol]
   Genes: 749506.3.2954_8.peg
   MetaNetX MNXR3830

122. O2 transport in via diffusion (O2t5i)
   O2 [extracellular space] => O2 [cytosol]

123. Lead (Pb+2) ABC transporter (PBt)
   ATP [cytosol] + Water [cytosol] + Lead [cytosol] => ADP [cytosol] + proton [cytosol] + Lead [extracellular space] + hydrogenphosphate [cytosol]
   Genes: HMPREF9509_RS09615 or HMPREF9509_RS12015 or HMPREF9509_RS17200 or HMPREF9509_RS18930 or HMPREF9509_RS07025
   MetaNetX MNXR94339

124. phosphate transport via ABC system (PIabc), EC 3.6.3.27
   ATP [cytosol] + Water [cytosol] + hydrogenphosphate [extracellular space] => ADP [cytosol] + proton [cytosol] + 2 hydrogenphosphate [cytosol]
   Genes: (HMPREF9509_RS13945 or HMPREF9509_RS13950) and (HMPREF9509_RS13930 or HMPREF9509_RS14205) and HMPREF9509_RS13935 and HMPREF9509_RS13940
   MetaNetX MNXR4293

125. Transport of Orthophosphate (PIt6b), EC 3.2.1.18
   proton [extracellular space] + hydrogenphosphate [extracellular space] <=> proton [cytosol] + hydrogenphosphate [cytosol]
   Genes: HMPREF9509_RS07710
   MetaNetX MNXR4295

126. Pantothenate transport via ECF transporter (PNTOabc)
   ATP [cytosol] + Water [cytosol] + (R)-Pantothenate [extracellular space] => ADP [cytosol] + proton [cytosol] + hydrogenphosphate [cytosol] + (R)-Pantothenate [cytosol]
   Genes: 749506.3.591.peg

127. Diphosphate export via proton symport (PPIt2e)
   proton [cytosol] + Diphosphate [cytosol] => proton [extracellular space] + Diphosphate [extracellular space]
   Genes: HMPREF9509_RS07710
   MetaNetX MNXR29077

128. L-proline transport via ABC system (PROabc)
   ATP [cytosol] + Water [cytosol] + L-proline [extracellular space] => ADP [cytosol] + proton [cytosol] + hydrogenphosphate [cytosol] + L-proline [cytosol]
   Genes: HMPREF9509_RS05055 or HMPREF9509_RS05060
   MetaNetX MNXR4453

129. Putrescine-ABC transport (PTRCabc), EC 3.6.3.31
   ATP [cytosol] + Water [cytosol] + Putrescine [extracellular space] => ADP [cytosol] + proton [cytosol] + hydrogenphosphate [cytosol] + Putrescine [cytosol]
   Genes: (HMPREF9509_RS11110 or HMPREF9509_RS06910) and unknown gene and (HMPREF9509_RS11105 or HMPREF9509_RS06905) and unknown gene and (HMPREF9509_RS11115 or HMPREF9509_RS06900) and (HMPREF9509_RS06915 or HMPREF9509_RS11120) and unknown gene
   MetaNetX MNXR29076

130. Pyridoxamine transport via ECF transporter (PYDAMabc)
   ATP [cytosol] + Water [cytosol] + Pyridoxamine [extracellular space] => ADP [cytosol] + proton [cytosol] + hydrogenphosphate [cytosol] + Pyridoxamine [cytosol]

131. Pyridoxine transport via ECF transporter (PYDXNabc)
   ATP [cytosol] + Water [cytosol] + Pyridoxine [extracellular space] => ADP [cytosol] + proton [cytosol] + hydrogenphosphate [cytosol] + Pyridoxine [cytosol]

132. Pyridoxal transport via ECF transporter (PYDXabc)
   ATP [cytosol] + Water [cytosol] + Pyridoxal [extracellular space] => ADP [cytosol] + proton [cytosol] + hydrogenphosphate [cytosol] + Pyridoxal [cytosol]

133. Ubiquinone-8 uptake via ABC transporter (Q8abc)
   ATP [cytosol] + Water [cytosol] + Ubiquinone-8 [extracellular space] => ADP [cytosol] + proton [cytosol] + hydrogenphosphate [cytosol] + Ubiquinone-8 [cytosol]

134. beta-glucuronidase reaction product export R406 (R406te)
   R406 [cytosol] => R406 [extracellular space]

135. R788 (Fostamatinib) transport in via proton symport (R788t2)
   proton [extracellular space] + R788 (Fostamatinib) [extracellular space] => proton [cytosol] + R788 (Fostamatinib) [cytosol]

136. riboflavin transport in via proton symport (RIBFLVt2)
   proton [extracellular space] + Riboflavin [extracellular space] => proton [cytosol] + Riboflavin [cytosol]
   Genes: HMPREF9509_RS14975

137. Postulated Transport Reaction (r1106)
   Riboflavin [extracellular space] <=> Riboflavin [cytosol]
   Genes: 749506.3.1547.peg
   MetaNetX MNXR104033

138. Riboflavin Transport (ATP Dependent) (RIBFLVt3)
   ATP [cytosol] + Water [cytosol] + Riboflavin [extracellular space] => ADP [cytosol] + proton [cytosol] + hydrogenphosphate [cytosol] + Riboflavin [cytosol]
   Genes: 749506.3.2163.peg
   MetaNetX MNXR104031

139. salicin transport via PEP:Pyr PTS (SALCpts)
   Phosphoenolpyruvate [cytosol] + Salicin [extracellular space] => Pyruvate [cytosol] + Salicin 6-phosphate [cytosol]
   Genes: (HMPREF9509_RS07145 or HMPREF9509_RS14665 or HMPREF9509_RS09410) and unknown gene and HMPREF9509_RS19155 and (HMPREF9509_RS14665 or HMPREF9509_RS07145 or HMPREF9509_RS09410) and (HMPREF9509_RS14665 or HMPREF9509_RS07145 or HMPREF9509_RS09410)
   MetaNetX MNXR55898

140. D sorbitol transport via PEPPyr PTS (SBTpts)
   Phosphoenolpyruvate [cytosol] + D-glucitol [extracellular space] => Pyruvate [cytosol] + D-Sorbitol 6-phosphate [cytosol]
   Genes: HMPREF9509_RS05145 and HMPREF9509_RS19155 and HMPREF9509_RS05150 and HMPREF9509_RS05155 and unknown gene
   MetaNetX MNXR4785

141. L-serine reversible transport via proton symport (SERt2r)
   proton [extracellular space] + L-serine [extracellular space] <=> proton [cytosol] + L-serine [cytosol]
   MetaNetX MNXR104352

142. sulfate transport in via proton symport (SO4t2)
   proton [extracellular space] + sulfate [extracellular space] <=> proton [cytosol] + sulfate [cytosol]
   Genes: HMPREF9509_RS04125 or HMPREF9509_RS09840 or WP_002385052.1
   MetaNetX MNXR4870

143. spermidine transport via ABC system (SPMDabc), EC 3.6.3.31
   ATP [cytosol] + Water [cytosol] + Spermidine [extracellular space] => ADP [cytosol] + proton [cytosol] + hydrogenphosphate [cytosol] + Spermidine [cytosol]
   Genes: unknown gene and (HMPREF9509_RS11110 or HMPREF9509_RS06910) and (HMPREF9509_RS11115 or HMPREF9509_RS06900) and (HMPREF9509_RS11105 or HMPREF9509_RS06905) and unknown genes and (HMPREF9509_RS06915 or HMPREF9509_RS11120)
   MetaNetX MNXR29075

144. succinate transport via proton symport (SUCCt2r)
   proton [extracellular space] + Succinate [extracellular space] <=> proton [cytosol] + Succinate [cytosol]
   MetaNetX MNXR4949

145. sucrose transport via PEP:Pyr PTS (SUCpts), EC 2.7.1.69
   Phosphoenolpyruvate [cytosol] + Sucrose [extracellular space] => Pyruvate [cytosol] + Sucrose 6-phosphate [cytosol]
   Genes: (HMPREF9509_RS07745 or HMPREF9509_RS14695) and unknown gene and HMPREF9509_RS19155 and (HMPREF9509_RS14695 or HMPREF9509_RS07745)
   MetaNetX MNXR4963

146. Tetrahydrofolate secretion (THFte)
   5,6,7,8-Tetrahydrofolate [cytosol] => 5,6,7,8-Tetrahydrofolate [extracellular space]

147. thiamine transport via ABC system (THMabc)
   ATP [cytosol] + Water [cytosol] + Thiamin [extracellular space] => ADP [cytosol] + proton [cytosol] + hydrogenphosphate [cytosol] + Thiamin [cytosol]
   Genes: 749506.3.2219.peg
   MetaNetX MNXR5051

148. Thiamine Transport in via Proton Antiport (THMt3)
   proton [cytosol] + Thiamin [extracellular space] <=> proton [extracellular space] + Thiamin [cytosol]
   Genes: HMPREF9509_RS08930
   MetaNetX MNXR104829

149. L-threonine reversible transport via proton symport (THRt2r)
   proton [extracellular space] + L-threonine [extracellular space] <=> proton [cytosol] + L-threonine [cytosol]
   MetaNetX MNXR5067

150. Trimethylamine N-oxide transport via proton symport, reversible (TMAOt2r)
   proton [extracellular space] + Trimethylamine N-oxide [extracellular space] <=> proton [cytosol] + Trimethylamine N-oxide [cytosol]

151. Trimethylamine transport via proton symport, reversible (TMAt2r)
   proton [extracellular space] + trimethylamine [extracellular space] <=> proton [cytosol] + trimethylamine [cytosol]

152. trehalose transport via PEP:Pyr PTS (TREpts), EC 2.7.1.69
   Phosphoenolpyruvate [cytosol] + Trehalose [extracellular space] => Pyruvate [cytosol] + alpha,alpha-Trehalose 6-phosphate [cytosol]
   Genes: HMPREF9509_RS09515 and HMPREF9509_RS19155 and HMPREF9509_RS09515 and unknown gene
   MetaNetX MNXR5126

153. L-tryptophan reversible transport via proton symport (TRPt2r)
   proton [extracellular space] + L-tryptophan [extracellular space] <=> proton [cytosol] + L-tryptophan [cytosol]
   MetaNetX MNXR5145

154. Tyramine transport in via proton symport reversible (TYMt2r)
   proton [extracellular space] + Tyramine [extracellular space] <=> proton [cytosol] + Tyramine [cytosol]

155. L-tyrosine reversible transport via proton symport (TYRt2r)
   proton [extracellular space] + L-tyrosine [extracellular space] <=> proton [cytosol] + L-tyrosine [cytosol]
   Genes: 749506.3.197.peg
   MetaNetX MNXR5180

156. uracil transport in via proton symport (URAt2)
   proton [extracellular space] + uracil [extracellular space] => proton [cytosol] + uracil [cytosol]
   Genes: HMPREF9509_RS08930 or HMPREF9509_RS14130

157. L-valine reversible transport via proton symport (VALt2r)
   proton [extracellular space] + L-valine [extracellular space] <=> proton [cytosol] + L-valine [cytosol]
   Genes: HMPREF9509_RS13395
   MetaNetX MNXR5323

158. L-Valine Transport in via Sodium Symport (VALt4)
   Sodium [extracellular space] + L-valine [extracellular space] => Sodium [cytosol] + L-valine [cytosol]
   Genes: 749506.3.1853_27.peg
   MetaNetX MNXR105189

159. xanthine transport in via proton symport (XANt2)
   proton [extracellular space] + Xanthine [extracellular space] => proton [cytosol] + Xanthine [cytosol]
   Genes: 749506.3.1242.peg or 749506.3.766.peg

160. zinc transport via ABC system (ZNabc), EC 3.6.3.5
   ATP [cytosol] + Water [cytosol] + Zinc [extracellular space] => ADP [cytosol] + proton [cytosol] + hydrogenphosphate [cytosol] + Zinc [cytosol]
   Genes: HMPREF9509_RS19695 and HMPREF9509_RS19690 and HMPREF9509_RS19700
   MetaNetX MNXR5385

161. Major Facilitator (Mfs) Tcdb:2.A.18.6.3 (r1144)
   L-glutamate [extracellular space] + Sodium [extracellular space] => L-glutamate [cytosol] + Sodium [cytosol]
   Genes: HMPREF9509_RS08615

162. Major Facilitator(MFS) TCDB:2.A.1.14.6 (r2137)
   Chloride [extracellular space] <=> Chloride [cytosol]
   Genes: HMPREF9509_RS04140
   MetaNetX MNXR1218

163. 7-Aminoclonazepam transport, reversible, hypothetical reaction (t7ACZP)
   7-Aminoclonazepam [extracellular space] <=> 7-Aminoclonazepam [cytosol]

164. 7-Amino Nitrozepam transport, reversible, hypothetical reaction (tANZP)
   7-Amino Nitrozepam [extracellular space] <=> 7-Amino Nitrozepam [cytosol]

165. Chloramphenicol transport, reversible, hypothetical reaction (tCAP)
   Chloramphenicol [extracellular space] <=> Chloramphenicol [cytosol]

166. Clonazepam transport, reversible, hypothetical reaction (tCZP)
   Clonazepam [extracellular space] <=> Clonazepam [cytosol]

167. Nitrosochloramphenicol transport, reversible, hypothetical reaction (tNCAP)
   Nitrosochloramphenicol [extracellular space] <=> Nitrosochloramphenicol [cytosol]

168. Nitrazepam transport, reversible, hypothetical reaction (tNZP)
   Nitrazepam, Benzalin, Neozepam [extracellular space] <=> Nitrazepam, Benzalin, Neozepam [cytosol]

169. Copper transport via ABC system (Cuabc), EC 3.6.3.4
   ATP [cytosol] + Cu2+ [extracellular space] + Water [cytosol] => ADP [cytosol] + Cu2+ [cytosol] + proton [cytosol] + hydrogenphosphate [cytosol]
   Genes: WP_002385026.1 or HMPREF9509_RS07025 or WP_002387884.1 or HMPREF9509_RS18930 or HMPREF9509_RS12015 or HMPREF9509_RS17200 or HMPREF9509_RS09615
   MetaNetX MNXR19990

170. Copper export via ATPase (Cut1), EC 3.6.3, 3.6.3.4
   ATP [cytosol] + Cu2+ [cytosol] + Water [cytosol] => ADP [cytosol] + Cu2+ [extracellular space] + proton [cytosol] + hydrogenphosphate [cytosol]
   Genes: HMPREF9509_RS12015 or HMPREF9509_RS17200 or HMPREF9509_RS09615 or HMPREF9509_RS07025 or WP_002385026.1 or WP_002387884.1 or HMPREF9509_RS18930
   MetaNetX MNXR19990

171. potassium transport via uniport reversible (facilitated diffusion) (Kt1r)
   potassium [extracellular space] <=> potassium [cytosol]
   MetaNetX MNXR3189

172. potassium proton antiporter irreversible (Kt3)
   proton [extracellular space] + potassium [cytosol] => proton [cytosol] + potassium [extracellular space]
   Genes: HMPREF9509_RS17185 or HMPREF9509_RS09275

173. ammonium transport out via K+ antiport (NH4t4)
   potassium [cytosol] + Ammonium [extracellular space] => potassium [extracellular space] + Ammonium [cytosol]
   Genes: HMPREF9509_RS08035
   MetaNetX MNXR83450

174. magnesium transport via ABC system (MG2abc), EC 3.6.3.2
   ATP [cytosol] + Water [cytosol] + magnesium [extracellular space] => ADP [cytosol] + proton [cytosol] + magnesium [cytosol] + hydrogenphosphate [cytosol]
   MetaNetX MNXR3513

175. magnesium transport in/out via permease (no H+) (MGt5)
   magnesium [cytosol] <=> magnesium [extracellular space]
   Genes: HMPREF9509_RS05560
   MetaNetX MNXR3516

176. D-ribose transport out via ABC system (RIBABCte)
   ATP [cytosol] + Water [cytosol] + D-ribose [cytosol] => ADP [cytosol] + proton [cytosol] + hydrogenphosphate [cytosol] + D-ribose [extracellular space]
   Genes: unknown genes and HMPREF9509_RS05975 and unknown gene
   MetaNetX MNXR69860

177. D-ribose transport via ABC system (RIBabc), EC 3.6.3.17
   ATP [cytosol] + Water [cytosol] + D-ribose [extracellular space] => ADP [cytosol] + proton [cytosol] + hydrogenphosphate [cytosol] + D-ribose [cytosol]
   Genes: unknown genes and HMPREF9509_RS05975) or HMPREF9509_RS0103395
   MetaNetX MNXR69860